# Fructose and mannose metabolism - Corynebacterium sp. Z-1
KEGG pathway core00051
Organism: Corynebacterium sp. Z-1 (Prokaryotes > Bacteria > Actinomycetota > Corynebacterium)
Projected from a reference pathway through KEGG orthologs, so not all of it need apply to this organism.
Only part of this genome's gene assignments is listed here.
Class: Metabolism > Carbohydrate metabolism

GDP-Man biosynthesis, Fru-6P => GDP-Man (module M01000, complete in this genome)
1. D-Fructose 6-phosphate <=> D-Mannose 6-phosphate. D-Mannose 6-phosphate <=> D-Fructose 6-phosphate (R00772, EC 5.3.1.8). Catalysed by mannose-6-phosphate isomerase: manA (RIU96_02450).
2. D-Mannose 6-phosphate <=> D-Mannose 1-phosphate (R01818, EC 5.4.2.8). Catalysed by phosphomannomutase: RIU96_05015.
3. D-Mannose 1-phosphate => GDP-mannose. Reaction R00885.

Further reactions
* D-Fructose 1,6-bisphosphate => D-Fructose 6-phosphate. D-Fructose 1,6-bisphosphate + H2O <=> D-Fructose 6-phosphate + Orthophosphate (R00762, EC 3.1.3.11). Catalysed by fructose-1,6-bisphosphatase II: glpX (RIU96_06580).
* D-Fructose 1,6-bisphosphate <=> D-Glyceraldehyde 3-phosphate. D-Fructose 1,6-bisphosphate <=> Glycerone phosphate + D-Glyceraldehyde 3-phosphate (R01068, EC 4.1.2.13). Catalysed by fructose-bisphosphate aldolase, class II: fbaA (RIU96_00710).
* D-Glyceraldehyde 3-phosphate <=> Glycerone phosphate (R01015, EC 5.3.1.1). Catalysed by triosephosphate isomerase (TIM): tpiA (RIU96_08625).
* D-Fructose 1-phosphate <=> Glycerone phosphate + D-Glyceraldehyde (R02568, EC 4.1.2.13). Catalysed by fructose-bisphosphate aldolase, class II: fbaA.
* D-Fructose 1-phosphate => D-Fructose 1,6-bisphosphate. ATP + D-Fructose 1-phosphate <=> ADP + D-Fructose 1,6-bisphosphate (R13203, EC 2.7.1.56). Catalysed by 1-phosphofructokinase: RIU96_09230.
* D-Fructose => D-Fructose 1-phosphate. Protein N(pi)-phospho-L-histidine + D-Fructose <=> Protein histidine + D-Fructose 1-phosphate (R03232, EC 2.7.1.202). Catalysed by fructose PTS system EIIBC or EIIC component: RIU96_09235.

Modules complete in this genome
* GDP-Man biosynthesis, Fru-6P => GDP-Man (M01000)
